Chlorocyclohexane and chlorobenzene degradation in Staphylococcus aureus
Subsystem of 72759.16 (emmamglass/PATHGENN), a genome-scale metabolic model of Staphylococcus aureus. It holds 3 reactions and 6 genes.
The model file names no subsystems; reactions are grouped by the subsystem or pathway that their identifiers have in BiGG, VMH, KEGG or MetaCyc, so a group may be only a fragment of its pathway.
Identifiers like pya:PYCH_18700 are KEGG genes, often of other species, which seem to stand in for this genome's matching genes.

reaction | equation | compartment | EC | gene rule | PMID
Chloroacetic acid halidohydrolase | Chloroacetic acid + H2O <-> Cl- + Glycolate + H+ | cytosol | 3.8.1.2, 3.8.1.3 | pya:PYCH_18700 or lfu:HR49_09695 or mpz:Marpi_2116 | -
26DICHDIOX-RXN | 2,6-Dichlorohydroquinone + H2O + O2 <-> 2-Chloromaleylacetate + 2 H+ + Cl- | cytosol | 1.13.11.- | rdi:CMV14_03800 | -
rxn03706 | 4-Chlorocatechol + O2 -> 5-Chloro-2-hydroxymuconic semialdehyde + H+ | cytosol | 1.13.11.2 | sau:SA1037 or sau:SA2310 | -

Genes: pya:PYCH_18700, lfu:HR49_09695, mpz:Marpi_2116, rdi:CMV14_03800, sau:SA1037, sau:SA2310